Propanoate metabolism in Clostridium botulinum A str. Hall
Subsystem of KBase model GCF_000017045.1, a genome-scale metabolic model of Clostridium botulinum A str. Hall. It holds 3 reactions and 5 genes.
The model file names no subsystems; reactions are grouped by the subsystem or pathway that their identifiers have in BiGG, VMH, KEGG or MetaCyc, so a group may be only a fragment of its pathway.

1. propanoyl-CoA:formate C-propanoyltransferase (rxn04794_c0), EC 2.3.1.-, 2.3.1.54
   CoA + 2-Oxobutyrate <=> Formate + Propionyl-CoA  (cytosol)
   Genes: CLC_2060 and CLC_3126 and CLC_3093

2. propanoyl-CoA:phosphate propanoyltransferase (rxn00670_c0), EC 2.3.1.-, 2.3.1.222, 2.3.1.8
   Phosphate + Propionyl-CoA <=> CoA + Propionyl phosphate  (cytosol)
   Genes: CLC_2309

3. ATP:propanoate phosphotransferase (rxn00985_c0), EC 2.7.2.1, 2.7.2.15
   ATP + Propionate <=> ADP + Propionyl phosphate  (cytosol)
   Genes: CLC_2308